Th2_SpecificModel_matlab (HelikarLab/COMO): Glycerophospholipid metabolism (part 2 of 2)
Organism: Homo sapiens
101 reactions and 100 genes.

- H2O + Phosphatidylcholine → R Total 2 Position + H+ + 1-Octadeca-Trienoylglycerophosphocholine, Sn1-Lpc (18:3, Delta 9, 12, 15) in the cytoplasm. Formation of 1-Octadeca-Trienoylglycerophosphocholine, Sn1-Lpc (18:3, Delta 9, 12, 15) by Phospholipase A2 (EC 3.1.1.4), encoded by PLA2G6 or PLA2G2A or PLA2G3 or PLA2G4A or PLA2G12A or PLA2G5 or PLA2G2F or PLA2G4B or PLA2G4E. Lysophopshatidyl-choline (LPC) is derived from polar surface phosphatidylcholine (PC) of lipoproteins or from cell membrane-derived PC as a result of phospholipase A2 (PLA2) [8,9]. There is also a phospholipase A1 (PLA1), which is able to cleave the sn-1 ester bond [10]. Appreciable amounts of LPC are either formed in plasma by endothelial lipase [10] or by lecithin-cholesterol acyltransferase (LCAT) secreted from the liver to catalyse the transfer of fatty acids, preferentially linoleate which is in sn-2 position of phosphatidylcholine, to free cholesterol in plasma for the formation of chole
- H2O + Phosphatidylcholine → R Total 2 Position + H+ + 1-Octadeca-Trienoylglycerophosphocholine, Sn1-Lpc (18:3, Delta 6, 9, 12) in the cytoplasm. Formation of 1-Octadeca-Trienoylglycerophosphocholine, Sn1-Lpc (18:3, Delta 6, 9, 12) by Phospholipase A2 (EC 3.1.1.4), encoded by PLA2G6 or PLA2G2A or PLA2G3 or PLA2G4A or PLA2G12A or PLA2G5 or PLA2G2F or PLA2G4B or PLA2G4E. Lysophopshatidyl-choline (LPC) is derived from polar surface phosphatidylcholine (PC) of lipoproteins or from cell membrane-derived PC as a result of phospholipase A2 (PLA2) [8,9]. There is also a phospholipase A1 (PLA1), which is able to cleave the sn-1 ester bond [10]. Appreciable amounts of LPC are either formed in plasma by endothelial lipase [10] or by lecithin-cholesterol acyltransferase (LCAT) secreted from the liver to catalyse the transfer of fatty acids, preferentially linoleate which is in sn-2 position of phosphatidylcholine, to free cholesterol in plasma for the formation of chole
- H2O + Phosphatidylcholine → R Total 2 Position + H+ + 1-Nonadecanoylglycerophosphocholine, Sn1-Lpc (19:0) in the cytoplasm. Formation of 1-NoNADecanoylglycerophosphocholine, Sn1-Lpc (19:0) by Phospholipase A2 (EC 3.1.1.4), encoded by PLA2G6 or PLA2G2A or PLA2G3 or PLA2G4A or PLA2G12A or PLA2G5 or PLA2G2F or PLA2G4B or PLA2G4E. Lysophopshatidyl-choline (LPC) is derived from polar surface phosphatidylcholine (PC) of lipoproteins or from cell membrane-derived PC as a result of phospholipase A2 (PLA2) [8,9]. There is also a phospholipase A1 (PLA1), which is able to cleave the sn-1 ester bond [10]. Appreciable amounts of LPC are either formed in plasma by endothelial lipase [10] or by lecithin-cholesterol acyltransferase (LCAT) secreted from the liver to catalyse the transfer of fatty acids, preferentially linoleate which is in sn-2 position of phosphatidylcholine, to free cholesterol in plasma for the formation of chole
- H2O + Phosphatidylcholine → R Total 2 Position + H+ + 1-Eicosenoylglycerophosphocholine (Delta 11) ,Sn1-Lpc (20:1) in the cytoplasm. Formation of 1-Eicosenoylglycerophosphocholine (Delta 11) , Sn1-Lpc (20:1) by Phospholipase A2 (EC 3.1.1.4), encoded by PLA2G6 or PLA2G2A or PLA2G3 or PLA2G4A or PLA2G12A or PLA2G5 or PLA2G2F or PLA2G4B or PLA2G4E. Lysophopshatidyl-choline (LPC) is derived from polar surface phosphatidylcholine (PC) of lipoproteins or from cell membrane-derived PC as a result of phospholipase A2 (PLA2) [8,9]. There is also a phospholipase A1 (PLA1), which is able to cleave the sn-1 ester bond [10]. Appreciable amounts of LPC are either formed in plasma by endothelial lipase [10] or by lecithin-cholesterol acyltransferase (LCAT) secreted from the liver to catalyse the transfer of fatty acids, preferentially linoleate which is in sn-2 position of phosphatidylcholine, to free cholesterol in plasma for the formation of chole
- H2O + Phosphatidylcholine → R Total 2 Position + H+ + 1-Dihomo-Linolenoylglycerophosphocholine (20:3, Delta 8, 11, 14), Lysopc A C20:3 in the cytoplasm. Formation of 1-Dihomo-Linolenoylglycerophosphocholine (20:3, Delta 8, 11, 14), Lysopc A C20:3 by Phospholipase A2 (EC 3.1.1.4), encoded by PLA2G6 or PLA2G2A or PLA2G3 or PLA2G4A or PLA2G12A or PLA2G5 or PLA2G2F or PLA2G4B or PLA2G4E. Lysophopshatidyl-choline (LPC) is derived from polar surface phosphatidylcholine (PC) of lipoproteins or from cell membrane-derived PC as a result of phospholipase A2 (PLA2) [8,9]. There is also a phospholipase A1 (PLA1), which is able to cleave the sn-1 ester bond [10]. Appreciable amounts of LPC are either formed in plasma by endothelial lipase [10] or by lecithin-cholesterol acyltransferase (LCAT) secreted from the liver to catalyse the transfer of fatty acids, preferentially linoleate which is in sn-2 position of phosphatidylcholine, to free cholesterol in plasma for the formation of chole
- H2O + Phosphatidylcholine → R Total 2 Position + H+ + 1-Eicosatetraenoylglycerophosphocholine (Delta 8, 11, 14, 17), Sn1-Lpc (20:4) in the cytoplasm. Formation of 1-Eicosatetraenoylglycerophosphocholine (Delta 8, 11, 14, 17), Sn1-Lpc (20:4) by Phospholipase A2 (EC 3.1.1.4), encoded by PLA2G6 or PLA2G2A or PLA2G3 or PLA2G4A or PLA2G12A or PLA2G5 or PLA2G2F or PLA2G4B or PLA2G4E. Lysophopshatidyl-choline (LPC) is derived from polar surface phosphatidylcholine (PC) of lipoproteins or from cell membrane-derived PC as a result of phospholipase A2 (PLA2) [8,9]. There is also a phospholipase A1 (PLA1), which is able to cleave the sn-1 ester bond [10]. Appreciable amounts of LPC are either formed in plasma by endothelial lipase [10] or by lecithin-cholesterol acyltransferase (LCAT) secreted from the liver to catalyse the transfer of fatty acids, preferentially linoleate which is in sn-2 position of phosphatidylcholine, to free cholesterol in plasma for the formation of chole
- H2O + Phosphatidylcholine → R Total 2 Position + H+ + 1-Eicosapentenoylglycerophosphocholine (Delta 5, 8, 11, 14, 17), Sn1-Lpc (20:5) in the cytoplasm. Formation of 1-Eicosapentenoylglycerophosphocholine (Delta 5, 8, 11, 14, 17), Sn1-Lpc (20:5) by Phospholipase A2 (EC 3.1.1.4), encoded by PLA2G6 or PLA2G2A or PLA2G3 or PLA2G4A or PLA2G12A or PLA2G5 or PLA2G2F or PLA2G4B or PLA2G4E. Lysophopshatidyl-choline (LPC) is derived from polar surface phosphatidylcholine (PC) of lipoproteins or from cell membrane-derived PC as a result of phospholipase A2 (PLA2) [8,9]. There is also a phospholipase A1 (PLA1), which is able to cleave the sn-1 ester bond [10]. Appreciable amounts of LPC are either formed in plasma by endothelial lipase [10] or by lecithin-cholesterol acyltransferase (LCAT) secreted from the liver to catalyse the transfer of fatty acids, preferentially linoleate which is in sn-2 position of phosphatidylcholine, to free cholesterol in plasma for the formation of chole
- H2O + Phosphatidylcholine → R Total 2 Position + H+ + 1-Docosatetraenoylglycerophosphocholine (Delta 7, 10, 13, 16), Sn1-Lpc (22:4) in the cytoplasm. Formation of 1-Docosatetraenoylglycerophosphocholine (Delta 7, 10, 13, 16), Sn1-Lpc (22:4) by Phospholipase A2 (EC 3.1.1.4), encoded by PLA2G6 or PLA2G2A or PLA2G3 or PLA2G4A or PLA2G12A or PLA2G5 or PLA2G2F or PLA2G4B or PLA2G4E. Lysophopshatidyl-choline (LPC) is derived from polar surface phosphatidylcholine (PC) of lipoproteins or from cell membrane-derived PC as a result of phospholipase A2 (PLA2) [8,9]. There is also a phospholipase A1 (PLA1), which is able to cleave the sn-1 ester bond [10]. Appreciable amounts of LPC are either formed in plasma by endothelial lipase [10] or by lecithin-cholesterol acyltransferase (LCAT) secreted from the liver to catalyse the transfer of fatty acids, preferentially linoleate which is in sn-2 position of phosphatidylcholine, to free cholesterol in plasma for the formation of chole
- H2O + Phosphatidylcholine → R Total 2 Position + H+ + 1-Docosapentenoylglycerophosphocholine (Delta 7, 10, 13, 16, 19), Sn1-Lpc (22:5)-W3 in the cytoplasm. Formation of 1-Docosapentenoylglycerophosphocholine (Delta 7, 10, 13, 16, 19), Sn1-Lpc (22:5)-W3 by Phospholipase A2 (EC 3.1.1.4), encoded by PLA2G6 or PLA2G2A or PLA2G3 or PLA2G4A or PLA2G12A or PLA2G5 or PLA2G2F or PLA2G4B or PLA2G4E. Lysophopshatidyl-choline (LPC) is derived from polar surface phosphatidylcholine (PC) of lipoproteins or from cell membrane-derived PC as a result of phospholipase A2 (PLA2) [8,9]. There is also a phospholipase A1 (PLA1), which is able to cleave the sn-1 ester bond [10]. Appreciable amounts of LPC are either formed in plasma by endothelial lipase [10] or by lecithin-cholesterol acyltransferase (LCAT) secreted from the liver to catalyse the transfer of fatty acids, preferentially linoleate which is in sn-2 position of phosphatidylcholine, to free cholesterol in plasma for the formation of chole
- H2O + Phosphatidylcholine → R Total 2 Position + H+ + 1-Docosapentenoylglycerophosphocholine (Delta 4, 7, 10, 13, 16), Sn1-Lpc (22:5)-W6 in the cytoplasm. Formation of 1-Docosapentenoylglycerophosphocholine (Delta 4, 7, 10, 13, 16), Sn1-Lpc (22:5)-W6 by Phospholipase A2 (EC 3.1.1.4), encoded by PLA2G6 or PLA2G2A or PLA2G3 or PLA2G4A or PLA2G12A or PLA2G5 or PLA2G2F or PLA2G4B or PLA2G4E. Lysophopshatidyl-choline (LPC) is derived from polar surface phosphatidylcholine (PC) of lipoproteins or from cell membrane-derived PC as a result of phospholipase A2 (PLA2) [8,9]. There is also a phospholipase A1 (PLA1), which is able to cleave the sn-1 ester bond [10]. Appreciable amounts of LPC are either formed in plasma by endothelial lipase [10] or by lecithin-cholesterol acyltransferase (LCAT) secreted from the liver to catalyse the transfer of fatty acids, preferentially linoleate which is in sn-2 position of phosphatidylcholine, to free cholesterol in plasma for the formation of chole
- H2O + Phosphatidylcholine → R Total 2 Position + H+ + 1-Docosahexenoylglycerophosphocholine (Delta 4, 7, 10, 13, 16, 19), Sn1-Lpc (22:6) in the cytoplasm. Formation of 1-Docosahexenoylglycerophosphocholine (Delta 4, 7, 10, 13, 16, 19), Sn1-Lpc (22:6) by Phospholipase A2 (EC 3.1.1.4), encoded by PLA2G6 or PLA2G2A or PLA2G3 or PLA2G4A or PLA2G12A or PLA2G5 or PLA2G2F or PLA2G4B or PLA2G4E. Lysophopshatidyl-choline (LPC) is derived from polar surface phosphatidylcholine (PC) of lipoproteins or from cell membrane-derived PC as a result of phospholipase A2 (PLA2) [8,9]. There is also a phospholipase A1 (PLA1), which is able to cleave the sn-1 ester bond [10]. Appreciable amounts of LPC are either formed in plasma by endothelial lipase [10] or by lecithin-cholesterol acyltransferase (LCAT) secreted from the liver to catalyse the transfer of fatty acids, preferentially linoleate which is in sn-2 position of phosphatidylcholine, to free cholesterol in plasma for the formation of chole
- H2O + Phosphatidylcholine → R Total 2 Position + H+ + 1-Lignocericylglycerophosphocholine (24:0), Lysopc A C24 in the cytoplasm. Formation of 1-Lignocericylglycerophosphocholine (24:0), Lysopc A C24 by Phospholipase A2 (EC 3.1.1.4), encoded by PLA2G6 or PLA2G2A or PLA2G3 or PLA2G4A or PLA2G12A or PLA2G5 or PLA2G2F or PLA2G4B or PLA2G4E. Lysophopshatidyl-choline (LPC) is derived from polar surface phosphatidylcholine (PC) of lipoproteins or from cell membrane-derived PC as a result of phospholipase A2 (PLA2) [8,9]. There is also a phospholipase A1 (PLA1), which is able to cleave the sn-1 ester bond [10]. Appreciable amounts of LPC are either formed in plasma by endothelial lipase [10] or by lecithin-cholesterol acyltransferase (LCAT) secreted from the liver to catalyse the transfer of fatty acids, preferentially linoleate which is in sn-2 position of phosphatidylcholine, to free cholesterol in plasma for the formation of chole
- H2O + Phosphatidylcholine → R Total 2 Position + H+ + Lysopc A C26:1 (Delta 5) in the cytoplasm. Formation of Lysopc A C26:1 (Delta 5) by Phospholipase A2 (EC 3.1.1.4), encoded by PLA2G6 or PLA2G2A or PLA2G3 or PLA2G4A or PLA2G12A or PLA2G5 or PLA2G2F or PLA2G4B or PLA2G4E. Lysophopshatidyl-choline (LPC) is derived from polar surface phosphatidylcholine (PC) of lipoproteins or from cell membrane-derived PC as a result of phospholipase A2 (PLA2) [8,9]. There is also a phospholipase A1 (PLA1), which is able to cleave the sn-1 ester bond [10]. Appreciable amounts of LPC are either formed in plasma by endothelial lipase [10] or by lecithin-cholesterol acyltransferase (LCAT) secreted from the liver to catalyse the transfer of fatty acids, preferentially linoleate which is in sn-2 position of phosphatidylcholine, to free cholesterol in plasma for the formation of chole
- H2O + Phosphatidylcholine → R Total 2 Position + H+ + Lysopc A C28:0 in the cytoplasm. Formation of Lysopc A C28:0 by Phospholipase A2 (EC 3.1.1.4), encoded by PLA2G6 or PLA2G2A or PLA2G3 or PLA2G4A or PLA2G12A or PLA2G5 or PLA2G2F or PLA2G4B or PLA2G4E. Lysophopshatidyl-choline (LPC) is derived from polar surface phosphatidylcholine (PC) of lipoproteins or from cell membrane-derived PC as a result of phospholipase A2 (PLA2) [8,9]. There is also a phospholipase A1 (PLA1), which is able to cleave the sn-1 ester bond [10]. Appreciable amounts of LPC are either formed in plasma by endothelial lipase [10] or by lecithin-cholesterol acyltransferase (LCAT) secreted from the liver to catalyse the transfer of fatty acids, preferentially linoleate which is in sn-2 position of phosphatidylcholine, to free cholesterol in plasma for the formation of chole
- H2O + Phosphatidylcholine → R Total 2 Position + H+ + Lysopc A C28:1 (Delta 5) in the cytoplasm. Formation of Lysopc A C28:1 (Delta 5) by Phospholipase A2 (EC 3.1.1.4), encoded by PLA2G6 or PLA2G2A or PLA2G3 or PLA2G4A or PLA2G12A or PLA2G5 or PLA2G2F or PLA2G4B or PLA2G4E. Lysophopshatidyl-choline (LPC) is derived from polar surface phosphatidylcholine (PC) of lipoproteins or from cell membrane-derived PC as a result of phospholipase A2 (PLA2) [8,9]. There is also a phospholipase A1 (PLA1), which is able to cleave the sn-1 ester bond [10]. Appreciable amounts of LPC are either formed in plasma by endothelial lipase [10] or by lecithin-cholesterol acyltransferase (LCAT) secreted from the liver to catalyse the transfer of fatty acids, preferentially linoleate which is in sn-2 position of phosphatidylcholine, to free cholesterol in plasma for the formation of chole
- H2O + Phosphatidylcholine → R Total 2 Position + H+ + 1-Oleoylglycerophosphocholine (Delta 9) in the cytoplasm. Formation of 1-Oleoylglycerophosphocholine (Delta 9) by Phospholipase A2 (EC 3.1.1.4), encoded by PLA2G6 or PLA2G2A or PLA2G3 or PLA2G4A or PLA2G12A or PLA2G5 or PLA2G2F or PLA2G4B or PLA2G4E. Lysophopshatidyl-choline (LPC) is derived from polar surface phosphatidylcholine (PC) of lipoproteins or from cell membrane-derived PC as a result of phospholipase A2 (PLA2) [8,9]. There is also a phospholipase A1 (PLA1), which is able to cleave the sn-1 ester bond [10]. Appreciable amounts of LPC are either formed in plasma by endothelial lipase [10] or by lecithin-cholesterol acyltransferase (LCAT) secreted from the liver to catalyse the transfer of fatty acids, preferentially linoleate which is in sn-2 position of phosphatidylcholine, to free cholesterol in plasma for the formation of chole
- H2O + Phosphatidylcholine → R Total 2 Position + H+ + 1-Palmitoylglycerophosphocholine in the cytoplasm. Formation of 1-Palmitoylglycerophosphocholine by Phospholipase A2 (EC 3.1.1.4), encoded by PLA2G6 or PLA2G2A or PLA2G3 or PLA2G4A or PLA2G12A or PLA2G5 or PLA2G2F or PLA2G4B or PLA2G4E. Lysophopshatidyl-choline (LPC) is derived from polar surface phosphatidylcholine (PC) of lipoproteins or from cell membrane-derived PC as a result of phospholipase A2 (PLA2) [8,9]. There is also a phospholipase A1 (PLA1), which is able to cleave the sn-1 ester bond [10]. Appreciable amounts of LPC are either formed in plasma by endothelial lipase [10] or by lecithin-cholesterol acyltransferase (LCAT) secreted from the liver to catalyse the transfer of fatty acids, preferentially linoleate which is in sn-2 position of phosphatidylcholine, to free cholesterol in plasma for the formation of chole
- H2O + Phosphatidylcholine → R Total 2 Position + H+ + 1-Palmitoleoylglycerophosphocholine (Delta 9) in the cytoplasm. Formation of 1-Palmitoleoylglycerophosphocholine (Delta 9) by Phospholipase A2 (EC 3.1.1.4), encoded by PLA2G6 or PLA2G2A or PLA2G3 or PLA2G4A or PLA2G12A or PLA2G5 or PLA2G2F or PLA2G4B or PLA2G4E. Lysophopshatidyl-choline (LPC) is derived from polar surface phosphatidylcholine (PC) of lipoproteins or from cell membrane-derived PC as a result of phospholipase A2 (PLA2) [8,9]. There is also a phospholipase A1 (PLA1), which is able to cleave the sn-1 ester bond [10]. Appreciable amounts of LPC are either formed in plasma by endothelial lipase [10] or by lecithin-cholesterol acyltransferase (LCAT) secreted from the liver to catalyse the transfer of fatty acids, preferentially linoleate which is in sn-2 position of phosphatidylcholine, to free cholesterol in plasma for the formation of chole
- H2O + Phosphatidylcholine → R Total 2 Position + H+ + 1-Stearoylglycerophosphocholine in the cytoplasm. Formation of 1-Stearoylglycerophosphocholine by Phospholipase A2 (EC 3.1.1.4), encoded by PLA2G6 or PLA2G2A or PLA2G3 or PLA2G4A or PLA2G12A or PLA2G5 or PLA2G2F or PLA2G4B or PLA2G4E. Lysophopshatidyl-choline (LPC) is derived from polar surface phosphatidylcholine (PC) of lipoproteins or from cell membrane-derived PC as a result of phospholipase A2 (PLA2) [8,9]. There is also a phospholipase A1 (PLA1), which is able to cleave the sn-1 ester bond [10]. Appreciable amounts of LPC are either formed in plasma by endothelial lipase [10] or by lecithin-cholesterol acyltransferase (LCAT) secreted from the liver to catalyse the transfer of fatty acids, preferentially linoleate which is in sn-2 position of phosphatidylcholine, to free cholesterol in plasma for the formation of chole
- H2O + Phosphatidylcholine → R Total 2 Position + H+ + 1-Acyl-Sn-Glycero-3-Phosphocholine in the cytoplasm. Phospholipase A2 (EC 3.1.1.4), encoded by PLA2G6 or PLA2G2A or PLA2G3 or PLA2G4A or PLA2G12A or PLA2G5 or PLA2G2F or PLA2G4B or PLA2G4E. phosphatidyl choline degradation NJ
- H2O + 1-Acyl-Sn-Glycero-3-Phosphocholine → R Total + Glycerophosphocholine + H+ in the cytoplasm. Lysophospholipase, encoded by PLA2G4A or CLC or LGALS13. phosphatidyl choline degradation NJ
- Glycerophosphocholine + H2O → Choline + Glycerol 3-Phosphate + H+ in the cytoplasm. Glycerophosphodiester phosphodiesterase (Glycerophosphocholine) (EC 3.1.4.46), no gene assigned.
- FAD + Glycerol 3-Phosphate → Dihydroxyacetone Phosphate + FADH2 in the cytoplasm. HMR_0482 (EC 1.1.5.3), encoded by GPD2.
- Dihydroxyacetone Phosphate + H+ + NADPH → Glycerol 3-Phosphate + NADP+ in the cytoplasm. HMR_0478 (EC 1.1.1.94), encoded by GPD1.
- Glycerophosphocholine + H2O → Choline + Glycerol 2-Phosphate + H+ in the cytoplasm. Glycerophosphocholine Phosphodiesterase (EC 3.1.4.2), encoded by GPCPD1. It seems likely that glycerol 1:2-cyclic phosphate has not previously been reported as a metabolic product of glycerylphosphorylcholine and glycerylphosphorylethanolamine decomposition because of its extreme acid-lability. This means that it is quickly hydrolysed in acid protein-denaturing agents, such as trichloroacetic acid. In addition, we have established that in tissues there is an Mg2+-dependent phosphodiesterase that can rapidly open the ring and produce glycerophosphate.
- ATP + Glycerone → ADP + Dihydroxyacetone Phosphate + H+ in the extracellular. ATP:Glycerone Phosphotransferase (EC 2.7.1.29), encoded by TKFC.
- H2O + Phosphatidyl Glycerol Phosphate → Phosphatidylglycerol + Orthophosphate in the mitochondrion. Transport of Phosphatidyl Glycerol Phosphate, Mitochondrial (EC 3.2.1.18), no gene assigned. taken from adipocyte model
- H+ + Phosphatidylserine → CO2 + Phosphatidylethanolamine in the mitochondrion. Phosphatidylserine decarboxylase (EC 4.1.1.65), encoded by PISD. modified from TV version for hs NJ
- Glycerol 3-Phosphate + NAD+ → Dihydroxyacetone Phosphate + H+ + NADH in the mitochondrion. r0202m, no gene assigned. present in muscle. Glyceraldegyde-3-phosphate dehydrogenase in mitochondrial detected in skeletal muscle.
- Glycerol + NADP+ → D-Glyceraldehyde + H+ + NADPH in the cytoplasm. r0245 (EC 1.1.1.72), encoded by AKR1B1 or AKR1A1.
- 1,2-Diacyl-Sn-Glycerol (Didodecanoyl, N-C12:0) + Cytidine-5'-Diphosphate-Ethanolamine → Cytidine 5'-Monophosphate + H+ + Phosphatidylethanolamine in the extracellular. Diacylglycerol Cholinephosphotransferase (EC 2.7.8.2), no gene assigned.
- H2O + High Density Lipoprotein → Apoa1 + ApoC1 + ApoC2 + ApoC3 + ApoE + R Total 2 Position + R Total 3 Position + R Total + 2 Cholesterol + Glycerol + 2 Phosphatidylcholine in the extracellular. Degradation of HDL, no gene assigned.
- Apoa1 + ApoC1 + ApoC2 + ApoC3 + ApoE + 2 Cholesterol + 2 Phosphatidylcholine + Triglyceride → High Density Lipoprotein in the extracellular. Formation of HDL, no gene assigned.
- 0.5 ApoB100 + 0.5 ApoE + 4 Cholesterol + 4 Triglyceride → Intermediate Density Lipoprotein in the extracellular. Formation of IDL, no gene assigned.
- 4 H2O + Intermediate Density Lipoprotein → 0.5 ApoB100 + 0.5 ApoE + 4 R Total 2 Position + 4 R Total 3 Position + 4 R Total + 4 Cholesterol + 4 Glycerol in the extracellular. Degradation of IDL, no gene assigned.
- 2 ApoB100 + 5 Cholesterol + 2 Phosphatidylcholine + Triglyceride → Low Density Lipoprotein in the extracellular. Formation of LDL, no gene assigned.
- H2O + Low Density Lipoprotein → 2 ApoB100 + R Total 2 Position + R Total 3 Position + R Total + 5 Cholesterol + Glycerol + 2 Phosphatidylcholine in the extracellular. Degradation of LDL, no gene assigned.
- 1-Acylglycerol-3P-Ld-Sm-Pool + Acyl Coenzyme A-Ld-Sm-Pool → Phosphatidate-Ld-Sm-Pool + CoA in the cytoplasm. 1-Acylglycerol-3-Phosphate O-Acyltransferase (EC 2.3.1.51), encoded by ABHD5 or AGPAT4 or MBOAT2 or AGPAT5 or AGPAT3 or AGPAT2 or MBOAT1 or LCLAT1 or AGPAT1.
- Phosphatidate-Ld-Sm-Pool + H2O → 1,2-Diacylglycerol-Ld-Sm-Pool + Orthophosphate in the cytoplasm. Phosphatidate Phosphatase (EC 3.1.3.4), encoded by PLPP1 or LPIN2 or PLPPR2 or PLPPR4 or PLPPR3 or LPIN3 or LPIN1 or PLPP2 or PLPP5 or PLPP3 or PLPP4.
- 1,2-Diacylglycerol-Ld-Sm-Pool + H2O → Fatty-Acid-Ld-Sm-Pool + 1-Acylglycerol-Ld-Sm-Pool in the cytoplasm. Triacylglycerol Lipase (EC 3.1.1.3), encoded by PNPLA4 or LIPE or PNPLA3 or LIPG or AADAC or DAGLA or DAGLB or PNLIPRP2 or LIPC or CEL or PNLIP or PNPLA2 or LIPF or PNLIPRP1 or PNLIPRP3.
- 1-Acylglycerol-Ld-Sm-Pool + ATP → 1-Acylglycerol-3P-Ld-Sm-Pool + ADP + H+ in the cytoplasm. Acylglycerol Kinase (EC 2.7.1.94), encoded by AGK.
- H2O + 1-Alkyl 2-Acteylglycerol 3-Phosphocholine → Acetate + 1-Alkyl 2-Lysoglycerol 3-Phosphocholine + H+ in the cytoplasm. Platelet-activating factor acetylhydrolase (EC 3.1.1.47), encoded by ((PAFAH2)) or ((PAFAH1B2) and (PAFAH1B3)) or ((PAFAH1B2) and (PAFAH1B3) and (PAFAH1B1)).
- Acetyl Coenzyme A + 1-Alkyl 2-Lysoglycerol 3-Phosphocholine → CoA + 1-Alkyl 2-Acteylglycerol 3-Phosphocholine in the cytoplasm. Alkyl glycerol phosphocholine acetyl transferase, no gene assigned.